One subsystem of Haemophilus_parainfluenzael (ChildrenGutMicrobialGEMs), a genome-scale metabolic model of an organism that the file does not name: 16 reactions.

1. S-Adenosyl-L-homocysteine homocysteinylribohydrolase, EC 3.2.2.9
   H2O + S-Adenosyl-homocysteine <-> Adenine + S-Ribosylhomocysteine  (cyrosol)

2. Methylthioadenosine methylthioribohydrolase, EC 3.2.2.16
   H2O + 5-Methylthioadenosine <-> Adenine + 5-Methylthio-D-ribose  (cyrosol)

3. serine O-acetyltransferase, EC 2.3.1.30
   Acetyl-CoA + L-Serine -> CoA + O-Acetyl-L-serine  (cyrosol)

4. O3-Acetyl-L-serine acetate-lyase (adding hydrogen sulfide), EC 2.5.1.47
   H2S + O-Acetyl-L-serine -> H+ + Acetate + L-Cysteine  (cyrosol)

5. O-Acetyl-L-homoserine succinate-lyase (adding cysteine), EC 2.5.1.48
   O-Acetyl-L-homoserine + L-Cysteine <-> Acetate + Cystathionine  (cyrosol)

6. L-Cysteine L-homocysteine-lyase (deaminating), EC 4.1.99.1
   H2O + L-Cysteine -> H2S + Pyruvate + NH3  (cyrosol)

7. O-Acetyl-L-homoserine acetate-lyase (adding methanethiol), EC 2.5.1.49
   O-Acetyl-L-homoserine + H2S -> H+ + Acetate + Homocysteine  (cyrosol)

8. 5-Methyltetrahydropteroyltri-L-glutamate:L-homocysteine, EC 2.1.1.14
   Homocysteine + 5-Methyltetrahydropteroyltri-L-glutamate <-> L-Methionine + Tetrahydropteroyltri-L-glutamate  (cyrosol)

9. 5-Methyltetrahydrofolate:L-homocysteine S-methyltransferase, EC 2.1.1.13
   Homocysteine + 5-Methyltetrahydrofolate <-> L-Methionine + Tetrahydrofolate  (cyrosol)

10. ATP:L-methione S-adenosyltransferase, EC 2.5.1.6
   ATP + H2O + L-Methionine -> PPi + Phosphate + S-Adenosyl-L-methionine  (cyrosol)

11. L-methionine:oxidized-thioredoxin S-oxidoreductase, EC 1.8.4.13
   H2O + trdox + L-Methionine <-> trdrd + L-Methionine S-oxide  (cyrosol)

12. O-Acetyl-L-homoserine acetate-lyase (adding methanethiol), EC 2.5.1.49
   O-Acetyl-L-homoserine + H2S2O3 + trdrd -> Acetate + trdox + Homocysteine + Sulfite  (cyrosol)

13. O-Succinyl-L-homoserine succinate-lyase (adding cysteine), EC 2.5.1.-
   H2S + O-Succinyl-L-homoserine -> H+ + Homocysteine + Succinate  (cyrosol)

14. Acetyl-CoA:L-homoserine O-acetyltransferase, EC 2.3.1.31
   Acetyl-CoA + L-Homoserine -> CoA + O-Acetyl-L-homoserine  (cyrosol)

15. O-Succinyl-L-homoserine succinate-lyase (adding cysteine), EC 2.5.1.48
   H2O + O-Succinyl-L-homoserine -> H+ + Succinate + NH3 + 2-Oxobutyrate  (cyrosol)

16. S-Adenosyl-L-homocysteine hydrolase, EC 3.3.1.1
   H2O + S-Adenosyl-homocysteine -> Homocysteine + Adenosine  (cyrosol)
   Genes: unknown gene

Subsystem: Cysteine and methionine metabolism